Tryptophan metabolism in Clostridium difficile (strain R20291)
Subsystem of Path2Models BMID000000141894, a genome-scale metabolic model of Clostridium difficile (strain R20291). It holds 8 reactions and 11 genes.
The model assigns no subsystems; reactions are grouped by the KEGG pathway of their KEGG reaction, so a group may be only a fragment of its pathway. Arrows are two-way because the pipeline did not curate directions.

reaction | equation | compartment | EC | gene rule | PMID
Acetyl-CoA:acetyl-CoA C-acetyltransferase | CoA + acetoacetyl-CoA(4-) ⇌ 2 acetyl-CoA(4-) | intracellular | 2.3.1.16, 2.3.1.9 | CDR20291_0915 or CDR20291_2564 or CDR20291_2805 | -
3-Indoleacetonitrile aminohydrolase | H(+) + indole-3-acetonitrile + 2 H2O ⇌ H(+) + NH4(+) + indole-3-acetate | intracellular | 3.5.5.1 | CDR20291_2733 or MetaCyc_GJP4_2813_MONOMER | -
Indole-3-acetaldehyde:NAD+ oxidoreductase | H2O + indole-3-acetaldehyde + NAD(+) ⇌ 2 H(+) + NADH(2-) + indole-3-acetate | intracellular | 1.2.1.3 | CDR20291_2113 | -
5-Hydroxyindoleacetaldehyde:NAD+ oxidoreductase | 2 H(+) + NADH(2-) + (5-hydroxyindol-3-yl)acetate ⇌ (5-hydroxyindol-3-yl)acetaldehyde + H2O + NAD(+) | intracellular | 1.2.1.3 | CDR20291_2113 | -
5-hydroxyindoleacetaldehyde:oxygen oxidoreductase | H(+) + (5-hydroxyindol-3-yl)acetate + hydrogen peroxide ⇌ (5-hydroxyindol-3-yl)acetaldehyde + H2O + dioxygen | intracellular | 1.2.3.1 | CDR20291_2113 | -
(S)-3-Hydroxybutanoyl-CoA:NAD+ oxidoreductase | H(+) + NADH(2-) + acetoacetyl-CoA(4-) ⇌ (S)-3-hydroxybutanoyl-CoA(4-) + NAD(+) | intracellular | 1.1.1.157, 1.1.1.211, 1.1.1.35 | CDR20291_0914 | -
(S)-3-Hydroxybutanoyl-CoA hydro-lyase | H2O + crotonoyl-CoA(4-) ⇌ (S)-3-hydroxybutanoyl-CoA(4-) | intracellular | 4.2.1.-, 4.2.1.116, 4.2.1.17, 4.2.1.55 | CDR20291_0731 or CDR20291_0913 or MetaCyc_GJP4_806_MONOMER or MetaCyc_GJP4_992_MONOMER | -
R04293 | H2O + quinolinate(2-) ⇌ cis,cis-2-amino-3-(3-oxoprop-1-enyl)but-2-enedioate | intracellular | - | - | -